A KEGG organism pathway
Organism: Osmia bicornis bicornis (red mason bee) (Eukaryotes > Animals > Insects > Hymenoptera)
Projected from a reference pathway through KEGG orthologs, so not all of it need apply to this organism.

[Reaction sequence 1]
1) Glycerone phosphate <=> D-Glyceraldehyde 3-phosphate. D-Glyceraldehyde 3-phosphate <=> Glycerone phosphate (R01015, EC 5.3.1.1). Catalysed by triosephosphate isomerase (TIM): Tpi (114879825).
2) D-Glyceraldehyde 3-phosphate <=> 3-Phospho-D-glyceroyl phosphate. D-Glyceraldehyde 3-phosphate + Orthophosphate + NAD+ <=> 3-Phospho-D-glyceroyl phosphate + NADH + H+ (R01061, EC 1.2.1.12). Catalysed by glyceraldehyde 3-phosphate dehydrogenase (phosphorylating): 114874673, 114874674.
3) 3-Phospho-D-glyceroyl phosphate <=> 3-Phospho-D-glycerate. ATP + 3-Phospho-D-glycerate <=> ADP + 3-Phospho-D-glyceroyl phosphate (R01512, EC 2.7.2.3). Catalysed by phosphoglycerate kinase: Pgk (114879848).
4) 3-Phospho-D-glycerate <=> 2-Phospho-D-glycerate. 2-Phospho-D-glycerate <=> 3-Phospho-D-glycerate (R01518, EC 5.4.2.11). Catalysed by 2,3-bisphosphoglycerate-dependent phosphoglycerate mutase: Pglym78 (114873131).
5) 2-Phospho-D-glycerate <=> Phosphoenolpyruvate. 2-Phospho-D-glycerate <=> Phosphoenolpyruvate + H2O (R00658, EC 4.2.1.11). Catalysed by enolase 1/2/3: 114878057, Eno (114881041).
6) Phosphoenolpyruvate => Pyruvate. ATP + Pyruvate <=> ADP + Phosphoenolpyruvate (R00200, EC 2.7.1.40). Catalysed by pyruvate kinase: 114876727, 114876728.

[Reaction sequence 2]
1) D-Fructose 6-phosphate + D-Glyceraldehyde 3-phosphate <=> D-Erythrose 4-phosphate + D-Xylulose 5-phosphate (R01067, EC 2.2.1.1). Catalysed by transketolase: 114871922.
2) D-Erythrose 4-phosphate + D-Fructose 6-phosphate <=> Sedoheptulose 7-phosphate + D-Glyceraldehyde 3-phosphate. Sedoheptulose 7-phosphate + D-Glyceraldehyde 3-phosphate <=> D-Erythrose 4-phosphate + D-Fructose 6-phosphate (R08575, EC 2.2.1.2). Catalysed by transaldolase: Taldo (114871113).
3) Sedoheptulose 7-phosphate + D-Glyceraldehyde 3-phosphate <=> D-Ribose 5-phosphate + D-Xylulose 5-phosphate (R01641, EC 2.2.1.1). Catalysed by transketolase: 114871922.
4) D-Xylulose 5-phosphate <=> D-Ribulose 5-phosphate. D-Ribulose 5-phosphate <=> D-Xylulose 5-phosphate (R01529, EC 5.1.3.1). Catalysed by ribulose-phosphate 3-epimerase: Rpe (114877009).
5) D-Ribulose 5-phosphate <=> D-Ribose 5-phosphate. D-Ribose 5-phosphate <=> D-Ribulose 5-phosphate (R01056, EC 5.3.1.6). Catalysed by ribose 5-phosphate isomerase A: Rpi (114879328).

[Reaction sequence 3]
1) Oxaloacetate + Acetyl-CoA => Citrate. Citrate + CoA <=> Acetyl-CoA + H2O + Oxaloacetate (R00351, EC 2.3.3.1). Catalysed by citrate synthase: kdn (114872032), 114877510.
2) Citrate => Isocitrate. Citrate <=> cis-Aconitate + H2O (R01325, EC 4.2.1.3). Catalysed by aconitate hydratase: 114873127, mAcon1 (114874360). Then: Isocitrate <=> cis-Aconitate + H2O (R01900, EC 4.2.1.3). Catalysed by aconitate hydratase: 114873127, mAcon1. Alternatively: Citrate <=> Isocitrate (R01324, EC 4.2.1.3). Catalysed by aconitate hydratase: 114873127, mAcon1.
3) Isocitrate => 2-Oxoglutarate. Isocitrate + NADP+ <=> Oxalosuccinate + NADPH + H+ (R01899, EC 1.1.1.42). Catalysed by isocitrate dehydrogenase: Idh (114879212). Then: Oxalosuccinate <=> 2-Oxoglutarate + CO2 (R00268, EC 1.1.1.42). Catalysed by isocitrate dehydrogenase: Idh. Alternatively: Isocitrate + NADP+ <=> 2-Oxoglutarate + CO2 + NADPH + H+ (R00267, EC 1.1.1.42). Catalysed by isocitrate dehydrogenase: Idh. Alternatively: Isocitrate + NAD+ <=> 2-Oxoglutarate + CO2 + NADH + H+ (R00709, EC 1.1.1.41). Catalysed by isocitrate dehydrogenase (NAD+): 114876780, Idh3a (114876869), Idh3b (114879808).

[Reaction sequence 4]
1) 3-Phospho-D-glycerate <=> 3-Phosphonooxypyruvate. 3-Phospho-D-glycerate + NAD+ <=> 3-Phosphonooxypyruvate + NADH + H+ (R01513, EC 1.1.1.95). Catalysed by D-3-phosphoglycerate dehydrogenase / 2-oxoglutarate reductase: 114879149.
2) 3-Phosphonooxypyruvate <=> O-Phospho-L-serine. O-Phospho-L-serine + 2-Oxoglutarate <=> 3-Phosphonooxypyruvate + L-Glutamate (R04173, EC 2.6.1.52). Catalysed by phosphoserine aminotransferase: 114872010, 114872013.
3) O-Phospho-L-serine => L-Serine. O-Phospho-L-serine + H2O <=> L-Serine + Orthophosphate (R00582, EC 3.1.3.3). Catalysed by phosphoserine phosphatase: aay (114882715).

[Reaction sequence 5]
1) L-Glutamate => L-Glutamyl 5-phosphate. ATP + L-Glutamate <=> ADP + L-Glutamyl 5-phosphate (R00239, EC 2.7.2.11). Catalysed by delta-1-pyrroline-5-carboxylate synthetase: P5CS (114880158).
2) L-Glutamyl 5-phosphate => L-Glutamate 5-semialdehyde. L-Glutamate 5-semialdehyde + Orthophosphate + NADP+ <=> L-Glutamyl 5-phosphate + NADPH + H+ (R03313, EC 1.2.1.41). Catalysed by delta-1-pyrroline-5-carboxylate synthetase: P5CS.
3) L-Glutamate 5-semialdehyde => (S)-1-Pyrroline-5-carboxylate. L-Glutamate 5-semialdehyde <=> (S)-1-Pyrroline-5-carboxylate + H2O (R03314). Non-enzymatic.
4) (S)-1-Pyrroline-5-carboxylate => L-Proline. L-Proline + NADP+ <=> (S)-1-Pyrroline-5-carboxylate + NADPH + H+ (R01251, EC 1.5.1.2). Catalysed by pyrroline-5-carboxylate reductase: P5cr-2 (114875831), P5cr (114877434).

[Reaction sequence 6]
1) L-Serine + L-Homocysteine => L-Cystathionine. L-Serine + L-Homocysteine <=> L-Cystathionine + H2O (R01290, EC 4.2.1.22). Catalysed by cystathionine beta-synthase: Cbs (114877262).
2) L-Cystathionine => L-Cysteine. L-Cystathionine + H2O <=> L-Cysteine + Ammonia + 2-Oxobutanoate (R01001, EC 4.4.1.1). Catalysed by cystathionine gamma-lyase: Cth (114875504).

[Further reactions]
3-Methyl-2-oxobutanoic acid <=> L-Valine. L-Valine + 2-Oxoglutarate <=> 3-Methyl-2-oxobutanoic acid + L-Glutamate (R01214, EC 2.6.1.42). Catalysed by branched-chain amino acid aminotransferase: 114876377, Bcat (114876427).
(S)-3-Methyl-2-oxopentanoic acid <=> L-Isoleucine. L-Isoleucine + 2-Oxoglutarate <=> (S)-3-Methyl-2-oxopentanoic acid + L-Glutamate (R02199, EC 2.6.1.42). Catalysed by branched-chain amino acid aminotransferase: 114876377, Bcat.
L-Threonine => 2-Oxobutanoate. L-Threonine <=> 2-Oxobutanoate + Ammonia (R00996, EC 4.3.1.19). Catalysed by threonine dehydratase: Srr (114877822).
L-Methionine => S-Adenosyl-L-methionine. Orthophosphate + Diphosphate + S-Adenosyl-L-methionine <=> ATP + L-Methionine + H2O (R00177, EC 2.5.1.6). Catalysed by S-adenosylmethionine synthetase: Sam-S (114879065).
N-Acetylornithine => L-Ornithine. N-Acetylornithine + H2O <=> Acetate + L-Ornithine (R00669, EC 3.5.1.14). Catalysed by aminoacylase: 114876678.
L-Arginine => L-Ornithine + Urea. L-Arginine + H2O <=> L-Ornithine + Urea (R00551, EC 3.5.3.1). Catalysed by arginase: arg (114877315).
D-Fructose 6-phosphate <=> D-Fructose 1,6-bisphosphate. ATP + D-Fructose 6-phosphate <=> ADP + D-Fructose 1,6-bisphosphate (R00756, EC 2.7.1.11). Catalysed by 6-phosphofructokinase 1: Pfk (114874516).
D-Fructose 1,6-bisphosphate <=> D-Glyceraldehyde 3-phosphate. D-Fructose 1,6-bisphosphate <=> Glycerone phosphate + D-Glyceraldehyde 3-phosphate (R01068, EC 4.1.2.13). Catalysed by fructose-bisphosphate aldolase, class I: 114880963, Ald1 (114880964).
Phenylpyruvate => L-Phenylalanine. L-Phenylalanine + 2-Oxoglutarate <=> Phenylpyruvate + L-Glutamate (R00694, EC 2.6.1.1). Catalysed by aspartate aminotransferase, cytoplasmic: Got1 (114873120); aspartate aminotransferase, mitochondrial: Got2 (114871421).
3-(4-Hydroxyphenyl)pyruvate => L-Tyrosine. L-Tyrosine + 2-Oxoglutarate <=> 3-(4-Hydroxyphenyl)pyruvate + L-Glutamate (R00734, EC 2.6.1.1). Catalysed by aspartate aminotransferase, cytoplasmic: Got1; aspartate aminotransferase, mitochondrial: Got2.
D-Ribose 5-phosphate => 5-Phospho-alpha-D-ribose 1-diphosphate. ATP + D-Ribose 5-phosphate <=> AMP + 5-Phospho-alpha-D-ribose 1-diphosphate (R01049, EC 2.7.6.1). Catalysed by ribose-phosphate pyrophosphokinase: Prps (114882795).
Pyruvate => Oxaloacetate. ATP + Pyruvate + HCO3- <=> ADP + Orthophosphate + Oxaloacetate (R00344, EC 6.4.1.1). Catalysed by pyruvate carboxylase: PCB (114880482).
L-Aspartate <=> Oxaloacetate. L-Aspartate + 2-Oxoglutarate <=> Oxaloacetate + L-Glutamate (R00355, EC 2.6.1.1). Catalysed by aspartate aminotransferase, cytoplasmic: Got1; aspartate aminotransferase, mitochondrial: Got2.
L-Aspartate => L-Asparagine. ATP + L-Aspartate + L-Glutamine + H2O <=> AMP + Diphosphate + L-Asparagine + L-Glutamate (R00578, EC 6.3.5.4). Catalysed by asparagine synthase (glutamine-hydrolysing): AsnS (114875148).
L-Glutamate => L-Glutamine. ATP + L-Glutamate + Ammonia <=> ADP + Orthophosphate + L-Glutamine (R00253, EC 6.3.1.2). Catalysed by glutamine synthetase: Gs2 (114875814), 114877283.
L-Threonine <=> Glycine. L-Threonine <=> Glycine + Acetaldehyde (R00751, EC 4.1.2.48). Catalysed by threonine aldolase: 114876932.
Glycine <=> L-Serine. 5,10-Methylenetetrahydrofolate + Glycine + H2O <=> Tetrahydrofolate + L-Serine (R00945, EC 2.1.2.1). Catalysed by glycine hydroxymethyltransferase: Shmt (114882150).
L-Serine => Pyruvate. L-Serine <=> Pyruvate + Ammonia (R00220, EC 4.3.1.19). Catalysed by threonine dehydratase: Srr.
2-Oxoglutarate <=> L-Glutamate. L-Alanine + 2-Oxoglutarate <=> Pyruvate + L-Glutamate (R00258, EC 2.6.1.2). Catalysed by alanine transaminase: 114876682.
(S)-1-Pyrroline-5-carboxylate => L-Proline. L-Proline + NAD+ <=> (S)-1-Pyrroline-5-carboxylate + NADH + H+ (R01248, EC 1.5.1.2). Catalysed by pyrroline-5-carboxylate reductase: P5cr-2, P5cr.
L-Phenylalanine => L-Tyrosine. Tetrahydrobiopterin + L-Phenylalanine + Oxygen <=> Dihydrobiopterin + L-Tyrosine + H2O (R01795, EC 1.14.16.1). Catalysed by phenylalanine-4-hydroxylase: Hn (114880992).
L-Leucine <=> 4-Methyl-2-oxopentanoate. L-Leucine + 2-Oxoglutarate <=> 4-Methyl-2-oxopentanoate + L-Glutamate (R01090, EC 2.6.1.42). Catalysed by branched-chain amino acid aminotransferase: 114876377, Bcat.

[Other genes on the map]
114879469: putative glutamate synthase [NADPH] [K00264; EC 1.4.1.14]

This pathway is Biosynthesis of amino acids - Osmia bicornis bicornis (red mason bee).
KEGG pathway obb01230
Class: Pathway map

[Modules complete in this genome]
Serine biosynthesis, glycerate-3P => serine (M00020)
Cysteine biosynthesis, homocysteine + serine => cysteine (M00338)
Citrate cycle, first carbon oxidation, oxaloacetate => 2-oxoglutarate (M00010)
Glycolysis, core module involving three-carbon compounds (M00002)
PRPP biosynthesis, ribose-5P => PRPP (M00005)
Pentose phosphate pathway, non-oxidative phase, fructose-6P => ribose-5P (M00007)
Proline biosynthesis, glutamate => proline (M00015)
